One subsystem of 1260.11 (emmamglass/ProbioticsAndWomensHealth), a genome-scale metabolic model of Finegoldia magna: 11 reactions and 9 genes.
The model file names no subsystems; reactions are grouped by the subsystem or pathway that their identifiers have in BiGG, VMH, KEGG or MetaCyc, so a group may be only a fragment of its pathway.
Identifiers like lls:lilo_1648 are KEGG genes, often of other species, which seem to stand in for this genome's matching genes.

reaction | equation | compartment | EC | gene rule | PMID
R08774 | S-Adenosyl-L-methionine + 2-Polyprenyl-6-methoxy-1,4-benzoquinone ⇌ 2-Polyprenyl-3-methyl-6-methoxy-1,4-benzoquinone + S-Adenosyl-homocysteine + H+ | cytosol | 2.1.1.201 | lls:lilo_1648 or bhu:bhn_I0250 or halq:Hrr1229_004555 or chw:A2J15_007140 | -
S-Adenosyl-L-Methione:Demethylmenaquinone Methyltransferase | 2dmmq7 + S-Adenosyl-L-methionine ⇌ mql7 + S-Adenosyl-homocysteine + H+ | cytosol | 2.1.1.163 | lls:lilo_1648 or bhu:bhn_I0250 or halq:Hrr1229_004555 or chw:A2J15_007140 | -
S-adenosyl-L-methione:demethylmenaquinol methyltransferase | Demethylmenaquinol + S-Adenosyl-L-methionine ⇌ Menaquinol + S-Adenosyl-homocysteine + H+ | cytosol | 2.1.1.163 | lls:lilo_1648 or bhu:bhn_I0250 or halq:Hrr1229_004555 or chw:A2J15_007140 | -
R05614 | 2-Octaprenyl-3-methyl-5-hydroxy-6-methoxy-1,4-benzoquinone + S-Adenosyl-L-methionine ⇌ Ubiquinone-8 + S-Adenosyl-homocysteine + 3 H+ | cytosol | 2.1.1.64 | fpm:LA56_1672 or pmic:NW74_07320 | -
S-Adenosyl-L-Methionine:3-(All-Trans-Octaprenyl)Benzene-1,2-Diol 2-O-Methyltransferase | 2-Octaprenyl-6-hydroxyphenol + S-Adenosyl-L-methionine ⇌ 2-Octaprenyl-6-methoxyphenol + S-Adenosyl-homocysteine + H+ | cytosol | 2.1.1.222 | fpm:LA56_1672 or pmic:NW74_07320 | -
S-Adenosyl-L-Methionine:3-Polyprenylcatechol 1-O-Methyltransferase; | 3-Polyprenylcatechol + S-Adenosyl-L-methionine ⇌ 2-Polyprenyl-6-methoxyphenol + S-Adenosyl-homocysteine + H+ | cytosol | 2.1.1.-, 2.1.1.222 | fpm:LA56_1672 or pmic:NW74_07320 | -
R08781 | 2-Polyprenyl-3-methyl-5-hydroxy-6-methoxy-1,4-benzoquinone + S-Adenosyl-L-methionine ⇌ Q + S-Adenosyl-homocysteine | cytosol | 2.1.1.114, 2.1.1.64 | fpm:LA56_1672 or pmic:NW74_07320 | -
Nadh:Menaquinone Oxidoreductase | NADH + H+ + mql7 ⇌ NAD + Menaquinol | cytosol | 1.6.5.2 | mpd:MCP_2752 or dat:HRM2_16600 | -
rxn03397_c | 2-Octaprenyl-6-methoxy-1,4-benzoquinone + S-Adenosyl-L-methionine → 2-Octaprenyl-3-methyl-6-methoxy-1,4-benzoquinone + S-Adenosyl-homocysteine + H+ | cytosol | 2.1.1.201 | lls:lilo_1648 or bhu:bhn_I0250 or halq:Hrr1229_004555 or chw:A2J15_007140 | -
rxn04674 | Demethylphylloquinone + S-Adenosyl-L-methionine → Vitamin K1 + S-Adenosyl-homocysteine + H+ | cytosol | 2.1.1.163 | lls:lilo_1648 or bhu:bhn_I0250 or halq:Hrr1229_004555 or chw:A2J15_007140 | -
Tyrosine Transaminase | L-Tyrosine + 2-Oxoglutarate ⇌ p-hydroxyphenylpyruvate + L-Glutamate | cytosol | 2.6.1.1, 2.6.1.5, 2.6.1.57 | fma:FMG_0750 | -

Subsystem: Ubiquinone and other terpenoid-quinone biosynthesis